Pathway: Biosynthesis of cofactors - Corynebacterium sp. NML98-0116
KEGG pathway corn01240
Organism: Corynebacterium sp. NML98-0116 (Prokaryotes > Bacteria > Actinomycetota > Corynebacterium)
The steps and any description are KEGG's general ones. This genome's genes are matched to them by orthology.
Only part of this genome's gene assignments is listed here.
Class: Pathway map

Heme biosynthesis, bacteria, glutamyl-tRNA => coproporphyrin III => heme (module M00926, complete in this genome)
1) L-Glutamyl-tRNA(Glu) => (S)-4-Amino-5-oxopentanoate. L-Glutamyl-tRNA(Glu) + NADPH + H+ <=> (S)-4-Amino-5-oxopentanoate + tRNA(Glu) + NADP+ (R04109, EC 1.2.1.70). Catalysed by glutamyl-tRNA reductase: BJP05_09510.
2) (S)-4-Amino-5-oxopentanoate => 5-Aminolevulinate. 5-Aminolevulinate <=> (S)-4-Amino-5-oxopentanoate (R02272, EC 5.4.3.8). Catalysed by glutamate-1-semialdehyde 2,1-aminomutase: BJP05_09450.
3) 5-Aminolevulinate => Porphobilinogen. 2 5-Aminolevulinate <=> Porphobilinogen + 2 H2O (R00036, EC 4.2.1.24). Catalysed by porphobilinogen synthase: BJP05_09495.
4) Porphobilinogen => Hydroxymethylbilane. 4 Porphobilinogen + H2O <=> Hydroxymethylbilane + 4 Ammonia (R00084, EC 2.5.1.61). Catalysed by hydroxymethylbilane synthase: BJP05_09505.
5) Hydroxymethylbilane => Uroporphyrinogen III. Hydroxymethylbilane <=> Uroporphyrinogen III + H2O (R03165, EC 4.2.1.75). Catalysed by uroporphyrinogen III methyltransferase / synthase: BJP05_09500.
6) Uroporphyrinogen III => Coproporphyrinogen III. Uroporphyrinogen III <=> Coproporphyrinogen III + 4 CO2 (R03197, EC 4.1.1.37). Catalysed by uroporphyrinogen decarboxylase: BJP05_09480.
7) Coproporphyrinogen III => Coproporphyrin III. Coproporphyrinogen III + 3 Oxygen <=> Coproporphyrin III + 3 Hydrogen peroxide (R04178, EC 1.3.3.15). Catalysed by protoporphyrinogen/coproporphyrinogen III oxidase: BJP05_09475.
8) Coproporphyrin III => Fe-coproporphyrin III. Fe-coproporphyrin III + 2 H+ <=> Coproporphyrin III + Fe2+ (R11329, EC 4.99.1.9). Catalysed by protoporphyrin/coproporphyrin ferrochelatase: BJP05_04990.
9) Fe-coproporphyrin III => Heme. Fe-coproporphyrin III + 2 Hydrogen peroxide <=> Heme + 2 CO2 + 4 H2O (R11522, EC 1.3.98.5). Catalysed by hydrogen peroxide-dependent heme synthase: BJP05_04445.

Tetrahydrofolate biosynthesis, GTP => THF (module M00126, complete in this genome)
1) GTP => Formamidopyrimidine nucleoside triphosphate. GTP + H2O <=> Formamidopyrimidine nucleoside triphosphate (R00428, EC 3.5.4.16). Catalysed by GTP cyclohydrolase IA: BJP05_01655.
2) Formamidopyrimidine nucleoside triphosphate => 2,5-Diaminopyrimidine nucleoside triphosphate. Formamidopyrimidine nucleoside triphosphate + H2O <=> 2,5-Diaminopyrimidine nucleoside triphosphate + Formate (R05046, EC 3.5.4.16). Catalysed by GTP cyclohydrolase IA: BJP05_01655.
3) 2,5-Diaminopyrimidine nucleoside triphosphate <=> 2,5-Diamino-6-(5'-triphosphoryl-3',4'-trihydroxy-2'-oxopentyl)-amino-4-oxopyrimidine (R05048, EC 3.5.4.16). Catalysed by GTP cyclohydrolase IA: BJP05_01655.
4) 2,5-Diamino-6-(5'-triphosphoryl-3',4'-trihydroxy-2'-oxopentyl)-amino-4-oxopyrimidine => 7,8-Dihydroneopterin 3'-triphosphate. 7,8-Dihydroneopterin 3'-triphosphate + H2O <=> 2,5-Diamino-6-(5'-triphosphoryl-3',4'-trihydroxy-2'-oxopentyl)-amino-4-oxopyrimidine (R04639, EC 3.5.4.16). Catalysed by GTP cyclohydrolase IA: BJP05_01655.
5) 7,8-Dihydroneopterin 3'-triphosphate => Dihydroneopterin phosphate. Reaction R04638.
6) Dihydroneopterin phosphate => 7,8-Dihydroneopterin. Reaction R04621.
- Alternative to steps 5-6: 7,8-Dihydroneopterin 3'-triphosphate => 7,8-Dihydroneopterin. 7,8-Dihydroneopterin 3'-triphosphate + 3 H2O <=> 7,8-Dihydroneopterin + 3 Orthophosphate (R04620, EC 3.1.3.1). Catalysed by alkaline phosphatase: BJP05_09740.
7) 7,8-Dihydroneopterin => 6-(Hydroxymethyl)-7,8-dihydropterin. 7,8-Dihydroneopterin <=> Glycolaldehyde + 6-(Hydroxymethyl)-7,8-dihydropterin (R03504, EC 4.1.2.25). Catalysed by 7,8-dihydroneopterin aldolase/epimerase/oxygenase: BJP05_01665.
8) 6-(Hydroxymethyl)-7,8-dihydropterin => 6-Hydroxymethyl-7,8-dihydropterin diphosphate. ATP + 6-(Hydroxymethyl)-7,8-dihydropterin <=> AMP + 6-Hydroxymethyl-7,8-dihydropterin diphosphate (R03503, EC 2.7.6.3). Catalysed by 2-amino-4-hydroxy-6-hydroxymethyldihydropteridine diphosphokinase: BJP05_01670.
9) From the product of step 7: 6-(Hydroxymethyl)-7,8-dihydropterin => Dihydropteroate. 6-(Hydroxymethyl)-7,8-dihydropterin + 4-Aminobenzoate <=> Dihydropteroate + H2O (R03066, EC 2.5.1.15). Catalysed by dihydropteroate synthase: BJP05_01660.
10) From the product of step 8: 6-Hydroxymethyl-7,8-dihydropterin diphosphate => Dihydropteroate. 6-Hydroxymethyl-7,8-dihydropterin diphosphate + 4-Aminobenzoate <=> Diphosphate + Dihydropteroate (R03067, EC 2.5.1.15). Catalysed by dihydropteroate synthase: BJP05_01660.
11) Dihydropteroate => Dihydrofolate. ATP + Dihydropteroate + L-Glutamate <=> ADP + Orthophosphate + Dihydrofolate (R02237, EC 6.3.2.12, 6.3.2.17). Catalysed by dihydrofolate synthase / folylpolyglutamate synthase: BJP05_02525.
12) Dihydrofolate <=> Tetrahydrofolate. Tetrahydrofolate + NAD+ <=> Dihydrofolate + NADH + H+ (R00936, EC 1.5.1.3). Catalysed by dihydrofolate reductase: BJP05_07310. Alternatively: Tetrahydrofolate + NADP+ <=> Dihydrofolate + NADPH + H+ (R00939, EC 1.5.1.3). Catalysed by dihydrofolate reductase: BJP05_07310.

Coenzyme A biosynthesis, pantothenate => CoA (module M00120, complete in this genome)
1) Pantothenate => D-4'-Phosphopantothenate. ATP + Pantothenate <=> ADP + D-4'-Phosphopantothenate (R03018, EC 2.7.1.33). Catalysed by type I pantothenate kinase: BJP05_06815.
2) D-4'-Phosphopantothenate => (R)-4'-Phosphopantothenoyl-L-cysteine. CTP + D-4'-Phosphopantothenate + L-Cysteine <=> CMP + Diphosphate + (R)-4'-Phosphopantothenoyl-L-cysteine (R04231, EC 6.3.2.5). Catalysed by phosphopantothenoylcysteine decarboxylase / phosphopantothenate---cysteine ligase: BJP05_04755.
3) (R)-4'-Phosphopantothenoyl-L-cysteine => Pantetheine 4'-phosphate. (R)-4'-Phosphopantothenoyl-L-cysteine <=> Pantetheine 4'-phosphate + CO2 (R03269, EC 4.1.1.36). Catalysed by phosphopantothenoylcysteine decarboxylase / phosphopantothenate---cysteine ligase: BJP05_04755.
4) Pantetheine 4'-phosphate => Dephospho-CoA. ATP + Pantetheine 4'-phosphate <=> Diphosphate + Dephospho-CoA (R03035, EC 2.7.7.3). Catalysed by pantetheine-phosphate adenylyltransferase: BJP05_05625.
5) Dephospho-CoA => CoA. ATP + Dephospho-CoA <=> ADP + CoA (R00130, EC 2.7.1.24). Catalysed by dephospho-CoA kinase: BJP05_05505.

Adenine ribonucleotide biosynthesis, IMP => ADP,ATP (module M00049, complete in this genome)
1) IMP => N6-(1,2-Dicarboxyethyl)-AMP. GTP + IMP + L-Aspartate <=> GDP + Orthophosphate + N6-(1,2-Dicarboxyethyl)-AMP (R01135, EC 6.3.4.4). Catalysed by adenylosuccinate synthase: BJP05_01290.
2) N6-(1,2-Dicarboxyethyl)-AMP => AMP. N6-(1,2-Dicarboxyethyl)-AMP <=> Fumarate + AMP (R01083, EC 4.3.2.2). Catalysed by adenylosuccinate lyase: BJP05_01880.
3) AMP => ADP. ATP + AMP <=> 2 ADP (R00127, EC 2.7.4.3). Catalysed by adenylate kinase: BJP05_08725.
4) ADP => ATP. ATP + NDP <=> ADP + Nucleoside triphosphate (R00331, EC 2.7.4.6). Catalysed by nucleoside-diphosphate kinase: BJP05_02540.

C1-unit interconversion, prokaryotes (module M00140, complete in this genome)
1) Tetrahydrofolate => 5,10-Methylenetetrahydrofolate. 5,10-Methylenetetrahydrofolate + Glycine + H2O <=> Tetrahydrofolate + L-Serine (R00945, EC 2.1.2.1). Catalysed by glycine hydroxymethyltransferase: BJP05_06810.
2) 5,10-Methylenetetrahydrofolate <=> 5,10-Methenyltetrahydrofolate. 5,10-Methylenetetrahydrofolate + NADP+ <=> 5,10-Methenyltetrahydrofolate + NADPH (R01220, EC 1.5.1.5). Catalysed by methylenetetrahydrofolate dehydrogenase (NADP+) / methenyltetrahydrofolate cyclohydrolase: BJP05_08410.
3) 5,10-Methenyltetrahydrofolate <=> 10-Formyltetrahydrofolate. 5,10-Methenyltetrahydrofolate + H2O <=> 10-Formyltetrahydrofolate + H+ (R01655, EC 3.5.4.9). Catalysed by methylenetetrahydrofolate dehydrogenase (NADP+) / methenyltetrahydrofolate cyclohydrolase: BJP05_08410.
4) 10-Formyltetrahydrofolate => Tetrahydrofolate. Tetrahydrofolate + Formate + ATP <=> ADP + Orthophosphate + 10-Formyltetrahydrofolate (R00943, EC 6.3.4.3). Catalysed by formate--tetrahydrofolate ligase: BJP05_05080.

Lipoic acid biosynthesis, plants and bacteria, octanoyl-ACP => dihydrolipoyl-E2/H (module M00881, complete in this genome)
1) Octanoyl-[acp] => [Lipoyl-carrier protein E2]-N6-octanoyl-L-lysine. Octanoyl-[acp] + Lipoyl-carrier protein E2 <=> [Lipoyl-carrier protein E2]-N6-octanoyl-L-lysine + Acyl-carrier protein (R12427, EC 2.3.1.181). Catalysed by lipoyl(octanoyl) transferase: BJP05_03355.
2) [Lipoyl-carrier protein E2]-N6-octanoyl-L-lysine => Enzyme N6-(dihydrolipoyl)lysine. [Lipoyl-carrier protein E2]-N6-octanoyl-L-lysine + [Fe-S] cluster scaffold protein carrying a [4Fe-4S]2+ cluster + 2 S-Adenosyl-L-methionine + 2 Reduced [2Fe-2S] ferredoxin + 8 H+ <=> Enzyme N6-(dihydrolipoyl)lysine + [Fe-S] cluster scaffold protein + 2 Hydrogen sulfide + 4 Fe2+ + 2 L-Methionine + 2 5'-Deoxyadenosine + 2 Oxidized [2Fe-2S] ferredoxin (R12423, EC 2.8.1.8). Catalysed by lipoyl synthase: BJP05_03350.
3) From the substrate of step 1: Octanoyl-[acp] => [Glycine cleavage system H]-N6-octanoyl-L-lysine. Octanoyl-[acp] + Glycine cleavage system H <=> [Glycine cleavage system H]-N6-octanoyl-L-lysine + Acyl-carrier protein (R12428, EC 2.3.1.181). Catalysed by lipoyl(octanoyl) transferase: BJP05_03355.
4) [Glycine cleavage system H]-N6-octanoyl-L-lysine => Dihydrolipoylprotein. [Glycine cleavage system H]-N6-octanoyl-L-lysine + [Fe-S] cluster scaffold protein carrying a [4Fe-4S]2+ cluster + 2 S-Adenosyl-L-methionine + 2 Reduced [2Fe-2S] ferredoxin + 8 H+ <=> Dihydrolipoylprotein + [Fe-S] cluster scaffold protein + 2 Hydrogen sulfide + 4 Fe2+ + 2 L-Methionine + 2 5'-Deoxyadenosine + 2 Oxidized [2Fe-2S] ferredoxin (R12424, EC 2.8.1.8). Catalysed by lipoyl synthase: BJP05_03350.

Heme biosynthesis, plants and bacteria, glutamate => heme (module M00121, partly present)
1) L-Glutamate => L-Glutamyl-tRNA(Glu). tRNA(Glu) + L-Glutamate + ATP <=> L-Glutamyl-tRNA(Glu) + Diphosphate + AMP (R05578, EC 6.1.1.17). Catalysed by glutamyl-tRNA synthetase: BJP05_05735, BJP05_10060.
2) L-Glutamyl-tRNA(Glu) => (S)-4-Amino-5-oxopentanoate. Reaction R04109 (BJP05_09510), as in step 1 of module M00926.
3) (S)-4-Amino-5-oxopentanoate => 5-Aminolevulinate. Reaction R02272 (BJP05_09450), as in step 2 of module M00926.
4) 5-Aminolevulinate => Porphobilinogen. Reaction R00036 (BJP05_09495), as in step 3 of module M00926.
5) Porphobilinogen => Hydroxymethylbilane. Reaction R00084 (BJP05_09505), as in step 4 of module M00926.
6) Hydroxymethylbilane => Uroporphyrinogen III. Reaction R03165 (BJP05_09500), as in step 5 of module M00926.
7) Uroporphyrinogen III => Coproporphyrinogen III. Reaction R03197 (BJP05_09480), as in step 6 of module M00926.
8) Coproporphyrinogen III => Protoporphyrinogen IX. Reaction R03220 or R06895.
9) Protoporphyrinogen IX => Protoporphyrin. Protoporphyrinogen IX + 3 Oxygen <=> Protoporphyrin + 3 Hydrogen peroxide (R03222, EC 1.3.3.4). Catalysed by protoporphyrinogen/coproporphyrinogen III oxidase: BJP05_09475.
10) Protoporphyrin => Heme. Protoporphyrin + Fe2+ <=> Heme + 2 H+ (R00310, EC 4.98.1.1). Catalysed by protoporphyrin/coproporphyrin ferrochelatase: BJP05_04990.

Riboflavin biosynthesis, plants and bacteria, GTP => riboflavin/FMN/FAD (module M00125, partly present)
1) GTP => 2,5-Diamino-6-(5-phospho-D-ribosylamino)pyrimidin-4(3H)-one. GTP + 4 H2O <=> Formate + 2,5-Diamino-6-(5-phospho-D-ribosylamino)pyrimidin-4(3H)-one + 2 Orthophosphate (R00425, EC 3.5.4.25). Catalysed by 3,4-dihydroxy 2-butanone 4-phosphate synthase / GTP cyclohydrolase II: BJP05_04800.
2) 2,5-Diamino-6-(5-phospho-D-ribosylamino)pyrimidin-4(3H)-one => 5-Amino-6-(5'-phosphoribosylamino)uracil. 2,5-Diamino-6-(5-phospho-D-ribosylamino)pyrimidin-4(3H)-one + H2O <=> 5-Amino-6-(5'-phosphoribosylamino)uracil + Ammonia (R03459, EC 3.5.4.26). Catalysed by diaminohydroxyphosphoribosylaminopyrimidine deaminase / 5-amino-6-(5-phosphoribosylamino)uracil reductase: BJP05_04790.
3) 5-Amino-6-(5'-phosphoribosylamino)uracil => 5-Amino-6-(5'-phospho-D-ribitylamino)uracil. 5-Amino-6-(5'-phospho-D-ribitylamino)uracil + NADP+ <=> 5-Amino-6-(5'-phosphoribosylamino)uracil + NADPH + H+ (R03458, EC 1.1.1.193). Catalysed by diaminohydroxyphosphoribosylaminopyrimidine deaminase / 5-amino-6-(5-phosphoribosylamino)uracil reductase: BJP05_04790.
4) 5-Amino-6-(5'-phospho-D-ribitylamino)uracil => 5-Amino-6-(1-D-ribitylamino)uracil. Reaction R07280.
5) New starting compound: D-Ribulose 5-phosphate => L-3,4-Dihydroxybutan-2-one 4-phosphate. D-Ribulose 5-phosphate <=> L-3,4-Dihydroxybutan-2-one 4-phosphate + Formate (R07281, EC 4.1.99.12). Catalysed by 3,4-dihydroxy 2-butanone 4-phosphate synthase / GTP cyclohydrolase II: BJP05_04800.
6) 5-Amino-6-(1-D-ribitylamino)uracil + L-3,4-Dihydroxybutan-2-one 4-phosphate => 6,7-Dimethyl-8-(D-ribityl)lumazine. 5-Amino-6-(1-D-ribitylamino)uracil + L-3,4-Dihydroxybutan-2-one 4-phosphate <=> 6,7-Dimethyl-8-(D-ribityl)lumazine + 2 H2O + Orthophosphate (R04457, EC 2.5.1.78). Catalysed by 6,7-dimethyl-8-ribityllumazine synthase: BJP05_04805.
7) 6,7-Dimethyl-8-(D-ribityl)lumazine => Riboflavin. 2 6,7-Dimethyl-8-(D-ribityl)lumazine <=> Riboflavin + 5-Amino-6-(1-D-ribitylamino)uracil (R00066, EC 2.5.1.9). Catalysed by riboflavin synthase: BJP05_04795.
8) Riboflavin => FMN. ATP + Riboflavin <=> ADP + FMN (R00549, EC 2.7.1.26). Catalysed by riboflavin kinase / FMN adenylyltransferase: BJP05_04135.
9) FMN => FAD. ATP + FMN <=> Diphosphate + FAD (R00161, EC 2.7.7.2). Catalysed by riboflavin kinase / FMN adenylyltransferase: BJP05_04135.

De novo pyrimidine biosynthesis, glutamine (+ PRPP) => UMP (module M00051, partly present)
1) L-Glutamine => Carbamoyl phosphate. 2 ATP + L-Glutamine + HCO3- + H2O <=> 2 ADP + Orthophosphate + L-Glutamate + Carbamoyl phosphate (R00575, EC 6.3.5.5). Catalysed by carbamoyl-phosphate synthase large subunit: BJP05_04730; carbamoyl-phosphate synthase small subunit: BJP05_04725.
2) Carbamoyl phosphate => N-Carbamoyl-L-aspartate. Carbamoyl phosphate + L-Aspartate <=> Orthophosphate + N-Carbamoyl-L-aspartate (R01397, EC 2.1.3.2). Catalysed by aspartate carbamoyltransferase catalytic subunit: BJP05_04715.
3) N-Carbamoyl-L-aspartate => (S)-Dihydroorotate. (S)-Dihydroorotate + H2O <=> N-Carbamoyl-L-aspartate (R01993, EC 3.5.2.3). Catalysed by dihydroorotase: pyrC (BJP05_04720).
4) (S)-Dihydroorotate => Orotate. (S)-Dihydroorotate + Quinone <=> Orotate + Hydroquinone (R01868, EC 1.3.5.2). Catalysed by dihydroorotate dehydrogenase: BJP05_05030.
5) Orotate + 5-Phospho-alpha-D-ribose 1-diphosphate => Orotidine 5'-phosphate. Orotidine 5'-phosphate + Diphosphate <=> Orotate + 5-Phospho-alpha-D-ribose 1-diphosphate (R01870, EC 2.4.2.10). Catalysed by orotate phosphoribosyltransferase: BJP05_01255.
6) Orotidine 5'-phosphate => UMP. Orotidine 5'-phosphate <=> UMP + CO2 (R00965, EC 4.1.1.23). Catalysed by orotidine-5'-phosphate decarboxylase: BJP05_04735.

Menaquinone biosynthesis, chorismate (+ polyprenyl-PP) => menaquinol (module M00116, partly present)
1) Chorismate <=> Isochorismate. Reaction R01717.
2) Isochorismate => 2-Succinyl-5-enolpyruvyl-6-hydroxy-3-cyclohexene-1-carboxylate. Isochorismate + 2-Oxoglutarate <=> 2-Succinyl-5-enolpyruvyl-6-hydroxy-3-cyclohexene-1-carboxylate + CO2 (R08165, EC 2.2.1.9). Catalysed by 2-succinyl-5-enolpyruvyl-6-hydroxy-3-cyclohexene-1-carboxylate synthase: BJP05_09215.
3) 2-Succinyl-5-enolpyruvyl-6-hydroxy-3-cyclohexene-1-carboxylate => (1R,6R)-6-Hydroxy-2-succinylcyclohexa-2,4-diene-1-carboxylate. Reaction R08166.
4) (1R,6R)-6-Hydroxy-2-succinylcyclohexa-2,4-diene-1-carboxylate => 2-Succinylbenzoate. 2-Succinylbenzoate + H2O <=> (1R,6R)-6-Hydroxy-2-succinylcyclohexa-2,4-diene-1-carboxylate (R04031, EC 4.2.1.113). Catalysed by o-succinylbenzoate synthase: BJP05_09230.
5) 2-Succinylbenzoate => 2-Succinylbenzoyl-CoA. ATP + 2-Succinylbenzoate + CoA <=> AMP + Diphosphate + 2-Succinylbenzoyl-CoA (R04030, EC 6.2.1.26). Catalysed by o-succinylbenzoate---CoA ligase: BJP05_09345.
6) 2-Succinylbenzoyl-CoA => 1,4-Dihydroxy-2-naphthoyl-CoA. 2-Succinylbenzoyl-CoA <=> 1,4-Dihydroxy-2-naphthoyl-CoA + H2O (R07263, EC 4.1.3.36). Catalysed by naphthoate synthase: BJP05_09250.
7) 1,4-Dihydroxy-2-naphthoyl-CoA => 1,4-Dihydroxy-2-naphthoate. Reaction R07262.
8) 1,4-Dihydroxy-2-naphthoate + all-trans-Polyprenyl diphosphate => Demethylmenaquinol. all-trans-Polyprenyl diphosphate + 1,4-Dihydroxy-2-naphthoate <=> Demethylmenaquinol + Diphosphate + CO2 (R10757, EC 2.5.1.74). Catalysed by 1,4-dihydroxy-2-naphthoate polyprenyltransferase: BJP05_09355.
9) Demethylmenaquinol => Menaquinol. Demethylmenaquinol + S-Adenosyl-L-methionine <=> Menaquinol + S-Adenosyl-L-homocysteine (R09736, EC 2.1.1.163). Catalysed by demethylmenaquinone methyltransferase / 2-methoxy-6-polyprenyl-1,4-benzoquinol methylase: BJP05_09200.

Molybdenum cofactor biosynthesis, GTP => molybdenum cofactor (module M00880, partly present)
1) GTP => (8S)-3',8-Cyclo-7,8-dihydroguanosine 5'-triphosphate. GTP + S-Adenosyl-L-methionine + Reduced acceptor <=> (8S)-3',8-Cyclo-7,8-dihydroguanosine 5'-triphosphate + 5'-Deoxyadenosine + L-Methionine + Acceptor (R09394, EC 4.1.99.22). Catalysed by GTP 3',8-cyclase: BJP05_06045.
2) (8S)-3',8-Cyclo-7,8-dihydroguanosine 5'-triphosphate => Precursor Z. (8S)-3',8-Cyclo-7,8-dihydroguanosine 5'-triphosphate + H2O <=> Precursor Z + Diphosphate (R11372, EC 4.6.1.17). Catalysed by cyclic pyranopterin monophosphate synthase: BJP05_06055.
3) Precursor Z => Molybdopterin. Precursor Z + 2 Thiocarboxy-[sulfur-carrier protein] <=> Molybdopterin + 2 Sulfur-carrier protein (R09395, EC 2.8.1.12). Catalysed by molybdopterin synthase catalytic subunit: BJP05_06120.
4) Molybdopterin => Adenylated molybdopterin. Reaction R09726.
5) Adenylated molybdopterin => Molybdoenzyme molybdenum cofactor. Adenylated molybdopterin + Molybdate <=> Molybdoenzyme molybdenum cofactor + AMP + H2O (R09735, EC 2.10.1.1). Catalysed by molybdopterin molybdotransferase: BJP05_06050, BJP05_06110, BJP05_07160.

Pyrimidine ribonucleotide biosynthesis, UMP => UDP/UTP,CDP/CTP (module M00052, partly present)
1) UMP <=> UDP. ATP + UMP <=> ADP + UDP (R00158, EC 2.7.4.22). Catalysed by uridylate kinase: BJP05_03975.
2) UDP <=> UTP. ATP + UDP <=> ADP + UTP (R00156, EC 2.7.4.6). Catalysed by nucleoside-diphosphate kinase: BJP05_02540.
3) UTP => CTP. Reaction R00571 or R00573.
4) CTP <=> CDP. ATP + CDP <=> ADP + CTP (R00570, EC 2.7.4.6). Catalysed by nucleoside-diphosphate kinase: BJP05_02540.

Pantothenate biosynthesis, valine/L-aspartate => pantothenate (module M00119, partly present)
1) L-Valine <=> 3-Methyl-2-oxobutanoic acid. L-Valine + 2-Oxoglutarate <=> 3-Methyl-2-oxobutanoic acid + L-Glutamate (R01214, EC 2.6.1.42). Catalysed by branched-chain amino acid aminotransferase: BJP05_03390.
2) 3-Methyl-2-oxobutanoic acid => 2-Dehydropantoate. 5,10-Methylenetetrahydrofolate + 3-Methyl-2-oxobutanoic acid + H2O <=> Tetrahydrofolate + 2-Dehydropantoate (R01226, EC 2.1.2.11). Catalysed by 3-methyl-2-oxobutanoate hydroxymethyltransferase: BJP05_00475.
3) 2-Dehydropantoate => (R)-Pantoate. Reaction R02472.
4) New starting compound: L-Aspartate => beta-Alanine. Reaction R00489.
5) (R)-Pantoate + beta-Alanine => Pantothenate. ATP + (R)-Pantoate + beta-Alanine <=> AMP + Diphosphate + Pantothenate (R02473, EC 6.3.2.1). Catalysed by pantoate--beta-alanine ligase: BJP05_00470, BJP05_01690.

Further reactions
- Uroporphyrinogen III => Precorrin 2. 2 S-Adenosyl-L-methionine + Uroporphyrinogen III <=> 2 S-Adenosyl-L-homocysteine + Precorrin 2 (R03194, EC 2.1.1.107). Catalysed by uroporphyrinogen III methyltransferase / synthase: BJP05_09500.
- 1-Deoxy-D-xylulose 5-phosphate + Iminoglycine + Thiocarboxy-[sulfur-carrier protein] => 2-[(2R,5Z)-2-Carboxy-4-methylthiazol-5(2H)-ylidene]ethyl phosphate. 1-Deoxy-D-xylulose 5-phosphate + Iminoglycine + Thiocarboxy-[sulfur-carrier protein] <=> 2-[(2R,5Z)-2-Carboxy-4-methylthiazol-5(2H)-ylidene]ethyl phosphate + Sulfur-carrier protein + 2 H2O (R10247, EC 2.8.1.10). Catalysed by thiazole synthase: BJP05_08180.
- 4-Amino-2-methyl-5-(phosphooxymethyl)pyrimidine => 4-Amino-5-hydroxymethyl-2-methylpyrimidine diphosphate. ATP + 4-Amino-2-methyl-5-(phosphooxymethyl)pyrimidine <=> ADP + 4-Amino-5-hydroxymethyl-2-methylpyrimidine diphosphate (R04509, EC 2.7.4.7). Catalysed by hydroxymethylpyrimidine kinase / phosphomethylpyrimidine kinase / thiamine-phosphate diphosphorylase: BJP05_08160.
- 4-Amino-5-hydroxymethyl-2-methylpyrimidine diphosphate + 2-(2-Carboxy-4-methylthiazol-5-yl)ethyl phosphate => Thiamin monophosphate. 4-Amino-5-hydroxymethyl-2-methylpyrimidine diphosphate + 2-(2-Carboxy-4-methylthiazol-5-yl)ethyl phosphate <=> Thiamin monophosphate + Diphosphate + CO2 (R10712, EC 2.5.1.3). Catalysed by thiamine-phosphate pyrophosphorylase: BJP05_08165; hydroxymethylpyrimidine kinase / phosphomethylpyrimidine kinase / thiamine-phosphate diphosphorylase: BJP05_08160.
- Thiamin monophosphate => Thiamin diphosphate. ATP + Thiamin monophosphate <=> ADP + Thiamin diphosphate (R00617, EC 2.7.4.16). Catalysed by thiamine-monophosphate kinase: BJP05_05650.
- 2-Methoxy-6-all-trans-polyprenyl-1,4-benzoquinol => 5-Methoxy-2-methyl-3-(all-trans-polyprenyl)benzene-1,4-diol. S-Adenosyl-L-methionine + 2-Methoxy-6-all-trans-polyprenyl-1,4-benzoquinol <=> S-Adenosyl-L-homocysteine + 5-Methoxy-2-methyl-3-(all-trans-polyprenyl)benzene-1,4-diol (R09737, EC 2.1.1.201). Catalysed by demethylmenaquinone methyltransferase / 2-methoxy-6-polyprenyl-1,4-benzoquinol methylase: BJP05_09200.
- Dimethylbenzimidazole => N1-(5-Phospho-alpha-D-ribosyl)-5,6-dimethylbenzimidazole. Nicotinate D-ribonucleotide + Dimethylbenzimidazole <=> Nicotinate + N1-(5-Phospho-alpha-D-ribosyl)-5,6-dimethylbenzimidazole + H+ (R04148, EC 2.4.2.21). Catalysed by nicotinate-nucleotide--dimethylbenzimidazole phosphoribosyltransferase: BJP05_03395.
- N1-(5-Phospho-alpha-D-ribosyl)-5,6-dimethylbenzimidazole => alpha-Ribazole. N1-(5-Phospho-alpha-D-ribosyl)-5,6-dimethylbenzimidazole + H2O <=> alpha-Ribazole + Orthophosphate (R04594, EC 3.1.3.73). Catalysed by ribonuclease H / adenosylcobalamin/alpha-ribazole phosphatase: BJP05_03230.
- Nicotinate D-ribonucleotide => Deamino-NAD+. ATP + Nicotinate D-ribonucleotide <=> Diphosphate + Deamino-NAD+ (R03005, EC 2.7.7.18). Catalysed by nicotinate-nucleotide adenylyltransferase: BJP05_02590.
- Deamino-NAD+ => NAD+. ATP + Deamino-NAD+ + Ammonia <=> AMP + Diphosphate + NAD+ (R00189, EC 6.3.1.5). Catalysed by NAD+ synthase: BJP05_02140.
- Glycine => Iminoglycine. Glycine + Oxygen <=> Iminoglycine + Hydrogen peroxide (R07463, EC 1.4.3.19). Catalysed by glycine oxidase: BJP05_08170.
- D-Fructose 6-phosphate => D-Mannose 6-phosphate. D-Mannose 6-phosphate <=> D-Fructose 6-phosphate (R00772, EC 5.3.1.8). Catalysed by mannose-6-phosphate isomerase: BJP05_08090.
- D-Mannose 1-phosphate => GDP-mannose. GTP + D-Mannose 1-phosphate <=> Diphosphate + GDP-mannose (R00885, EC 2.7.7.13). Catalysed by mannose-1-phosphate guanylyltransferase: BJP05_08115.
- D-Glucose 1-phosphate => UDP-glucose. UTP + D-Glucose 1-phosphate <=> Diphosphate + UDP-glucose (R00289, EC 2.7.7.9). Catalysed by UTP--glucose-1-phosphate uridylyltransferase: BJP05_07165.
- UDP-glucose => UDP-glucuronate. UDP-glucose + H2O + 2 NAD+ <=> UDP-glucuronate + 2 NADH + 2 H+ (R00286, EC 1.1.1.22). Catalysed by UDPglucose 6-dehydrogenase: BJP05_01140.
- 2-Oxo-3-hydroxy-4-phosphobutanoate <=> O-Phospho-4-hydroxy-L-threonine. O-Phospho-4-hydroxy-L-threonine + 2-Oxoglutarate <=> 2-Oxo-3-hydroxy-4-phosphobutanoate + L-Glutamate (R05085, EC 2.6.1.52). Catalysed by phosphoserine aminotransferase: BJP05_07375.
- Thiamin monophosphate => Thiamine. Thiamin monophosphate + H2O <=> Thiamine + Orthophosphate (R02135, EC 3.1.3.1). Catalysed by alkaline phosphatase: BJP05_09740.
- Dethiobiotin => Biotin. Dethiobiotin + Sulfur donor + 2 S-Adenosyl-L-methionine + 2 e- + 2 H+ <=> Biotin + 2 L-Methionine + 2 5'-Deoxyadenosine (R01078, EC 2.8.1.6). Catalysed by biotin synthase: BJP05_09530.
- D-Ribose 5-phosphate + D-Glyceraldehyde 3-phosphate + L-Glutamine => Pyridoxal phosphate. D-Ribose 5-phosphate + D-Glyceraldehyde 3-phosphate + L-Glutamine <=> Pyridoxal phosphate + L-Glutamate + 3 H2O + Orthophosphate (R10089, EC 4.3.3.6). Catalysed by pyridoxal 5'-phosphate synthase pdxS subunit: BJP05_05110.
- 4-Amino-4-deoxychorismate => 4-Aminobenzoate. 4-Amino-4-deoxychorismate <=> 4-Aminobenzoate + Pyruvate (R05553, EC 4.1.3.38). Catalysed by 4-amino-4-deoxychorismate lyase: BJP05_01945.
- Heme => Heme O. Heme + H2O + trans,trans-Farnesyl diphosphate <=> Heme O + Diphosphate (R07411, EC 2.5.1.141). Catalysed by heme o synthase: BJP05_04880.
- Heme O => Heme A. Heme O + H2O + 2 Acceptor <=> Heme A + 2 Reduced acceptor (R07412, EC 1.17.99.9). Catalysed by heme a synthase: BJP05_04890.
- GTP => 7,8-Dihydroneopterin 3'-triphosphate. GTP + H2O <=> 7,8-Dihydroneopterin 3'-triphosphate + Formate (R00424, EC 3.5.4.16). Catalysed by GTP cyclohydrolase IA: BJP05_01655.
- 4-Methyl-5-(2-phosphooxyethyl)thiazole + 4-Amino-5-hydroxymethyl-2-methylpyrimidine diphosphate => Thiamin monophosphate. 4-Amino-5-hydroxymethyl-2-methylpyrimidine diphosphate + 4-Methyl-5-(2-phosphooxyethyl)thiazole <=> Diphosphate + Thiamin monophosphate (R03223, EC 2.5.1.3). Catalysed by thiamine-phosphate pyrophosphorylase: BJP05_08165; hydroxymethylpyrimidine kinase / phosphomethylpyrimidine kinase / thiamine-phosphate diphosphorylase: BJP05_08160.
- NAD+ => NADP+. ATP + NAD+ <=> ADP + NADP+ (R00104, EC 2.7.1.23). Catalysed by NAD+ kinase: BJP05_05360.
- Dihydrofolate <=> Folate. Dihydrofolate + NAD+ <=> Folate + NADH + H+ (R02235, EC 1.5.1.3). Catalysed by dihydrofolate reductase: BJP05_07310.
- Folate => Tetrahydrofolate. Tetrahydrofolate + 2 NAD+ <=> Folate + 2 NADH + 2 H+ (R00937, EC 1.5.1.3). Catalysed by dihydrofolate reductase: BJP05_07310.
- Tetrahydrofolate <=> THF-L-glutamate. ATP + Tetrahydrofolate + L-Glutamate <=> ADP + Orthophosphate + THF-L-glutamate (R00942, EC 6.3.2.17). Catalysed by dihydrofolate synthase / folylpolyglutamate synthase: BJP05_02525.
- Folate => Tetrahydrofolate. Tetrahydrofolate + 2 NADP+ <=> Folate + 2 NADPH + 2 H+ (R00940, EC 1.5.1.3). Catalysed by dihydrofolate reductase: BJP05_07310.
- Dihydrofolate <=> Folate. Dihydrofolate + NADP+ <=> Folate + NADPH + H+ (R02236, EC 1.5.1.3). Catalysed by dihydrofolate reductase: BJP05_07310.
- 4-Amino-5-hydroxymethyl-2-methylpyrimidine => 4-Amino-2-methyl-5-(phosphooxymethyl)pyrimidine. ATP + 4-Amino-5-hydroxymethyl-2-methylpyrimidine <=> ADP + 4-Amino-2-methyl-5-(phosphooxymethyl)pyrimidine (R03471, EC 2.7.1.49). Catalysed by hydroxymethylpyrimidine kinase / phosphomethylpyrimidine kinase / thiamine-phosphate diphosphorylase: BJP05_08160.
- Enzyme N6-(dihydrolipoyl)lysine <=> Enzyme N6-(lipoyl)lysine. Enzyme N6-(dihydrolipoyl)lysine + NAD+ <=> Enzyme N6-(lipoyl)lysine + NADH + H+ (R07618, EC 1.8.1.4). Catalysed by dihydrolipoyl dehydrogenase: BJP05_09665.
- Pyridoxal <=> Pyridoxal phosphate. ATP + Pyridoxal <=> ADP + Pyridoxal phosphate (R00174, EC 2.7.1.35). Catalysed by pyridoxine kinase: BJP05_02810.
- L-Methionine => S-Adenosyl-L-methionine. Orthophosphate + Diphosphate + S-Adenosyl-L-methionine <=> ATP + L-Methionine + H2O (R00177, EC 2.5.1.6). Catalysed by S-adenosylmethionine synthetase: BJP05_04760.
- Nicotinamide => Nicotinate. Nicotinamide + H2O <=> Nicotinate + Ammonia (R01268, EC 3.5.1.19). Catalysed by nicotinamidase/pyrazinamidase: BJP05_02295.
- Nicotinate => Nicotinate D-ribonucleotide. Nicotinate D-ribonucleotide + Diphosphate + ADP + Orthophosphate <=> Nicotinate + 5-Phospho-alpha-D-ribose 1-diphosphate + ATP + H2O + H+ (R01724, EC 6.3.4.21). Catalysed by nicotinate phosphoribosyltransferase: BJP05_02225.
- Pyridoxine <=> Pyridoxine phosphate. ATP + Pyridoxine <=> ADP + Pyridoxine phosphate (R01909, EC 2.7.1.35). Catalysed by pyridoxine kinase: BJP05_02810.
- L-Cysteine => [Enzyme]-S-sulfanylcysteine. [Enzyme]-cysteine + L-Cysteine <=> [Enzyme]-S-sulfanylcysteine + L-Alanine (R07460, EC 2.8.1.7). Catalysed by cysteine desulfurase: BJP05_05920.
- 7,8-Dihydrobiopterin => Tetrahydrobiopterin. Tetrahydrobiopterin + NADP+ <=> 7,8-Dihydrobiopterin + NADPH + H+ (R11765, EC 1.5.1.3). Catalysed by dihydrofolate reductase: BJP05_07310.
- THF-polyglutamate <=> THF-polyglutamate. ATP + THF-polyglutamate(n) + L-Glutamate <=> ADP + Orthophosphate + THF-polyglutamate(n+1) (R04241, EC 6.3.2.17). Catalysed by dihydrofolate synthase / folylpolyglutamate synthase: BJP05_02525.

Modules complete in this genome
- Tetrahydrofolate biosynthesis, GTP => THF (M00126)
- Adenine ribonucleotide biosynthesis, IMP => ADP,ATP (M00049)
- C1-unit interconversion, prokaryotes (M00140)
- Coenzyme A biosynthesis, pantothenate => CoA (M00120)
- Lipoic acid biosynthesis, plants and bacteria, octanoyl-ACP => dihydrolipoyl-E2/H (M00881)
- Heme biosynthesis, bacteria, glutamyl-tRNA => coproporphyrin III => heme (M00926)
